AGORA 1.03 Erysipelotrichaceae bacterium 5_2_54FAA: Histidine metabolism
Organism: Erysipelotrichaceae bacterium 5_2_54FAA
12 reactions and 11 genes.

1. ATP phosphoribosyltransferase (ATPPRT), EC 2.4.2.17
   ATP + 5-Phospho-alpha-D-ribose 1-diphosphate -> Diphosphate + 1-(5-Phosphoribosyl)-ATP  (cytosol)
   Genes: 552396.3.peg.1492 and 552396.3.peg.1493

2. phosphoribosyl-ATP pyrophosphatase (PRATPP), EC 3.6.1.31
   H2O + 1-(5-Phosphoribosyl)-ATP -> H+ + Diphosphate + 1-(5-Phosphoribosyl)-AMP  (cytosol)
   Genes: 552396.3.peg.1484 and 552396.3.peg.1485

3. phosphoribosyl-AMP cyclohydrolase (PRAMPC), EC 3.5.4.19
   H2O + 1-(5-Phosphoribosyl)-AMP -> 1-(5-Phosphoribosyl)-5-[(5-phosphoribosylamino)methylideneamino]imidazole-4-carboxamide  (cytosol)
   Genes: 552396.3.peg.1484 and 552396.3.peg.1485

4. 1-(5-phosphoribosyl)-5-[(5-phosphoribosylamino)methylideneamino)imidazole-4-carboxamide isomerase (PRMICI), EC 5.3.1.16
   1-(5-Phosphoribosyl)-5-[(5-phosphoribosylamino)methylideneamino]imidazole-4-carboxamide <-> 5-[(5-phospho-1-deoxyribulos-1-ylamino)methylideneamino]-1-(5-phosphoribosyl)imidazole-4-carboxamide  (cytosol)
   Genes: 552396.3.peg.1487

5. Imidazole-glycerol-3-phosphate synthase (IG3PS), EC 2.4.2.-, 4.1.3.-, 4.3.2.
   L-glutamine + 5-[(5-phospho-1-deoxyribulos-1-ylamino)methylideneamino]-1-(5-phosphoribosyl)imidazole-4-carboxamide -> 5-Amino-1-(5-Phospho-D-ribosyl)imidazole-4-carboxamide + D-erythro-1-(Imidazol-4-yl)glycerol 3-phosphate + L-glutamate(1-) + H+  (cytosol)
   Genes: 552396.3.peg.1488

6. imidazoleglycerol-phosphate dehydratase (IGPDH), EC 4.2.1.19
   D-erythro-1-(Imidazol-4-yl)glycerol 3-phosphate -> H2O + 3-(Imidazol-4-yl)-2-oxopropyl phosphate  (cytosol)
   Genes: 552396.3.peg.1489

7. Histidinol-phosphate aminotransferase (EC 2.6.1.9) (HSTPTr)
   2-Oxoglutarate + L-Histidinol phosphate <-> L-glutamate(1-) + 3-(Imidazol-4-yl)-2-oxopropyl phosphate  (cytosol)
   Genes: 552396.3.peg.1490

8. histidinol-phosphatase (HISTP), EC 3.1.3.15
   H2O + L-Histidinol phosphate -> L-Histidinol + phosphate  (cytosol)
   Genes: 552396.3.peg.1183

9. histidinol dehydrogenase (HISTD), EC 1.1.1.23
   H2O + L-Histidinol + 2 NAD+ -> 3 H+ + L-histidine + 2 NADH  (cytosol)
   Genes: 552396.3.peg.1491

10. L-histidinol:NAD+ oxidoreductase (HISTDOX)
   L-Histidinol + NAD+ <-> H+ + L-Histidinal + NADH  (cytosol)
   Genes: 552396.3.peg.1491

11. L-histidinal:NAD+ oxidoreductase (HISTLOX)
   H2O + L-Histidinal + NAD+ -> 2 H+ + L-histidine + NADH  (cytosol)
   Genes: 552396.3.peg.1491

12. Imidazole Acetaldeyde Dehydrogenase (IMACTD), EC 1.2.1.3
   H2O + imidazole-4-acetaldehyde + NAD+ -> 2 H+ + imidazol-4-ylacetate + NADH  (cytosol)
   Genes: 552396.3.peg.1324